Riboflavin metabolism in Nitrosomonas eutropha (strain C91)
Subsystem of Path2Models BMID000000140974, a genome-scale metabolic model of Nitrosomonas eutropha (strain C91). It holds 13 reactions and 15 genes.
The model assigns no subsystems; reactions are grouped by the KEGG pathway of their KEGG reaction, so a group may be only a fragment of its pathway. Arrows are two-way because the pipeline did not curate directions.

reaction | equation | compartment | EC | gene rule | PMID
MNXR55426_i: ATP:FMN adenylyltransferase | H(+) + ATP + flavin mononucleotide ⇌ diphosphate(3-) + FAD | intracellular | 2.7.7.2 | Neut_1440 or MetaCyc_GHT6_1467_MONOMER | -
MNXR2835_i: GTP 7,8-8,9-dihydrolase (diphosphate-forming) | 3 H2O + GTP ⇌ 2 H(+) + diphosphate(3-) + formate + 2,5-diamino-4-hydroxy-6-(5-phosphonatoribosylamino)pyrimidine(3-) | intracellular | 3.5.4.25 | Neut_2516 or MetaCyc_GHT6_1531_MONOMER or MetaCyc_GHT6_2560_MONOMER | -
MNXR1583_i: 2,5-Diamino-6-hydroxy-4-(5-phosphoribosylamino)-pyrimidine 2-aminohydrolase | H(+) + H2O + 2,5-diamino-4-hydroxy-6-(5-phosphonatoribosylamino)pyrimidine(3-) ⇌ NH4(+) + 5-amino-6-(5-phospho-D-ribosylamino)uracil | intracellular | 3.5.4.26 | Neut_1091 or MetaCyc_GHT6_1111_MONOMER | -
MNXR745_i: 5-amino-6-(5-phosphoribitylamino)uracil:NADP+ 1'-oxidoreductase | H(+) + 5-amino-6-(5-phospho-D-ribosylamino)uracil + NADPH ⇌ 5-amino-6-(5-phospho-D-ribitylamino)uracil + NADP(+) | intracellular | 1.1.1.193 | Neut_1091 or MetaCyc_GHT6_1111_MONOMER | -
MNXR4352_i: R07280 | 5-amino-6-(D-ribitylamino)uracil + phosphate ⇌ 5-amino-6-(5-phospho-D-ribitylamino)uracil + H2O | intracellular | 3.1.3.- | - | -
MNXR55424_i: FMNH2:NADP+ oxidoreductase | 2 H(+) + flavin mononucleotide + NADPH ⇌ FMNH2 + NADP(+) | intracellular | 1.5.1.-, 1.5.1.29, 1.5.1.38, 1.5.1.39 | MetaCyc_GHT6_685_MONOMER or MetaCyc_GHT6_2305_MONOMER or MetaCyc_GHT6_2498_MONOMER | -
MNXR55427_i: FMNH2:NAD+ oxidoreductase | 2 H(+) + NADH(2-) + flavin mononucleotide ⇌ FMNH2 + NAD(+) | intracellular | 1.5.1.-, 1.5.1.29, 1.5.1.39, 1.5.1.41, 1.5.1.42 | MetaCyc_GHT6_2223_MONOMER | -
MNXR55201_i: D-ribulose 5-phosphate formate-lyase (L-3,4-dihydroxybutan-2-one 4-phosphate-forming) | H(+) + 1-deoxy-L-glycero-tetrulose 4-phosphate + formate ⇌ D-ribulose 5-phosphate(2-) | intracellular | 4.1.99.12 | Neut_2516 or MetaCyc_GHT6_2560_MONOMER | -
MNXR55877_i: ATP:riboflavin 5'-phosphotransferase | H(+) + flavin mononucleotide + ADP ⇌ riboflavin + ATP | intracellular | 2.7.1.26 | Neut_1440 or MetaCyc_GHT6_1467_MONOMER | -
MNXR4584_i: 6,7-Dimethyl-8-(1-D-ribityl)lumazine:6,7-dimethyl-8-(1-D-ribityl)lumazine 2,3-butanediyltransferase | H(+) + riboflavin + 5-amino-6-(D-ribitylamino)uracil ⇌ H(+) + 2 6,7-dimethyl-8-(1-D-ribityl)lumazine | intracellular | 2.5.1.9 | Neut_2515 or MetaCyc_GHT6_2559_MONOMER or MetaCyc_GHT6_2561_MONOMER | -
MNXR55878_i: 5-amino-6-(D-ribitylamino)uracil butanedionetransferase | H(+) + 6,7-dimethyl-8-(1-D-ribityl)lumazine + 2 H2O + phosphate ⇌ H(+) + 1-deoxy-L-glycero-tetrulose 4-phosphate + 5-amino-6-(D-ribitylamino)uracil | intracellular | 2.5.1.78, 2.5.1.9 | Neut_2517 or MetaCyc_GHT6_2561_MONOMER | -
MNXR57281_i: CTP:riboflavin 5'-phosphotransferase | H(+) + CDP + flavin mononucleotide ⇌ riboflavin + CTP(3-) | intracellular | 2.7.1.161 | Neut_1440 | -
MNXR57056_i: GTP 8,9-hydrolase (phosphate-forming) | 3 H2O + GTP ⇌ 2 H(+) + 2-amino-5-formylamino-6-(1-D-ribosylamino)pyrimidin-4(3H)-one 5'-phosphate + 2 phosphate | intracellular | 3.5.4.29 | MetaCyc_GHT6_1531_MONOMER | -

Genes: Neut_2516, MetaCyc_GHT6_2560_MONOMER, Neut_1440, MetaCyc_GHT6_1467_MONOMER, MetaCyc_GHT6_1531_MONOMER, Neut_1091, MetaCyc_GHT6_1111_MONOMER, Neut_2517, MetaCyc_GHT6_2561_MONOMER, Neut_2515, MetaCyc_GHT6_2559_MONOMER, MetaCyc_GHT6_685_MONOMER, MetaCyc_GHT6_2305_MONOMER, MetaCyc_GHT6_2498_MONOMER, MetaCyc_GHT6_2223_MONOMER